One subsystem of AGORA2 Streptococcus pneumoniae GA16531, a genome-scale metabolic model of Streptococcus pneumoniae GA16531, version 2.01: 4 reactions and 4 genes.

- Adenine + 5-Phospho-alpha-D-ribose 1-diphosphate -> AMP + Diphosphate in the cytosol. Adenine Phosphoribosyltransferase (EC 2.4.2.7, 2.4.2.8), encoded by SPAR40_RS11295.
- Guanine + 5-Phospho-alpha-D-ribose 1-diphosphate -> GMP + Diphosphate in the cytosol. Guanine Phosphoribosyltransferase (EC 2.4.2.22, 2.4.2.7, 2.4.2.8), encoded by SPAR40_RS14850.
- Hypoxanthine + 5-Phospho-alpha-D-ribose 1-diphosphate -> IMP + Diphosphate in the cytosol. Hypoxanthine Phosphoribosyltransferase (Hypoxanthine) (EC 2.4.2.8), encoded by SPAR40_RS14850.
- 5-Phospho-alpha-D-ribose 1-diphosphate + uracil -> Diphosphate + UMP in the cytosol. uracil phosphoribosyltransferase (EC 2.4.2.9), encoded by SPAR40_RS09935 and (SPAR40_RS07525 or SPAR40_RS09935).

Subsystem: Nucleotide salvage pathway